A KEGG organism pathway
Organism: Alicycliphilus denitrificans K601 (Prokaryotes > Bacteria > Betaproteobacteria > Alicycliphilus)
Derived from the reference map by orthology, which does not show that the pathway is active here.
Only part of this genome's gene assignments is listed here.

## Reactions
- L-Aspartate => 4-Phospho-L-aspartate. ATP + L-Aspartate <=> ADP + 4-Phospho-L-aspartate (R00480, EC 2.7.2.4). Catalysed by aspartate kinase: Alide2_2314.
- Sulfate => Adenylyl sulfate. ATP + Sulfate <=> Diphosphate + Adenylyl sulfate (R00529, EC 2.7.7.4). Catalysed by sulfate adenylyltransferase subunit 1: Alide2_3101; sulfate adenylyltransferase subunit 2: Alide2_3100.
- Pyruvate + L-Aspartate 4-semialdehyde => (2S,4S)-4-Hydroxy-2,3,4,5-tetrahydrodipicolinate. L-Aspartate 4-semialdehyde + Pyruvate <=> (2S,4S)-4-Hydroxy-2,3,4,5-tetrahydrodipicolinate + H2O (R10147, EC 4.3.3.7). Catalysed by 4-hydroxy-tetrahydrodipicolinate synthase: Alide2_0982, Alide2_1182, Alide2_2619, Alide2_3785.
- (2S,4S)-4-Hydroxy-2,3,4,5-tetrahydrodipicolinate => 2,3,4,5-Tetrahydrodipicolinate. 2,3,4,5-Tetrahydrodipicolinate + NAD+ + H2O <=> (2S,4S)-4-Hydroxy-2,3,4,5-tetrahydrodipicolinate + NADH + H+ (R04198, EC 1.17.1.8). Catalysed by 4-hydroxy-tetrahydrodipicolinate reductase: Alide2_4473.
- (2S,4S)-4-Hydroxy-2,3,4,5-tetrahydrodipicolinate => 2,3,4,5-Tetrahydrodipicolinate. 2,3,4,5-Tetrahydrodipicolinate + NADP+ + H2O <=> (2S,4S)-4-Hydroxy-2,3,4,5-tetrahydrodipicolinate + NADPH + H+ (R04199, EC 1.17.1.8). Catalysed by 4-hydroxy-tetrahydrodipicolinate reductase: Alide2_4473.
- (S)-4-Hydroxymandelate => 4-Hydroxyphenylglyoxylate. (S)-4-Hydroxymandelate + Oxygen <=> 4-Hydroxyphenylglyoxylate + Hydrogen peroxide (R06633, EC 1.1.3.46). Catalysed by 4-hydroxymandelate oxidase: Alide2_0580.

## Other genes on the map
- Alide2_1304: aspartate-semialdehyde dehydrogenase [K00133; EC 1.2.1.11]

The pathway described above: Monobactam biosynthesis - Alicycliphilus denitrificans K601
KEGG pathway adk00261
Class: Metabolism > Biosynthesis of other secondary metabolites
